One subsystem of 824.5 (emmamglass/PATHGENN), a genome-scale metabolic model of Campylobacter gracilis: 18 reactions and 20 genes.
The model file names no subsystems; reactions are grouped by the subsystem or pathway that their identifiers have in BiGG, VMH, KEGG or MetaCyc, so a group may be only a fragment of its pathway.
Gene identifiers with a prefix, such as cgra:CGRAC_0649, appear to be sequence matches in KEGG and can belong to other species.

1. ATP:L-homoserine O-phosphotransferase, EC 2.7.1.39
   ATP + L-Homoserine => O-Phospho-L-homoserine + ADP + H+  (cytosol)
   Genes: cgra:CGRAC_0649 or hsw:Hsw_PA0101

2. O-Phospho-L-homoserine phospho-lyase (adding water), EC 4.2.3.1, 4.2.99.2
   H2O + O-Phospho-L-homoserine => L-Threonine + Phosphate  (cytosol)
   Genes: cgra:CGRAC_0910 or cgra:CGRAC_0192

3. L-serine dehydratase, EC 4.3.1.19
   L-Threonine => NH3 + 2-Oxobutyrate  (cytosol)
   Genes: cgra:CGRAC_0818

4. R09800, EC 3.5.4.44
   Ectoine + H2O <=> (2S)-2-acetamido-4-aminobutanoate  (cytosol)
   Genes: bfd:NCTC4823_03395

5. Aspartate Kinase, EC 2.7.2.4
   ATP + L-Aspartate <=> 4-Phospho-L-aspartate + ADP  (cytosol)
   Genes: cgra:CGRAC_1454

6. Aspartate-Semialdehyde Dehydrogenase, EC 1.2.1.11
   NADPH + H+ + 4-Phospho-L-aspartate <=> L-Aspartate4-semialdehyde + NADP + Phosphate  (cytosol)
   Genes: cgra:CGRAC_1658 or kci:CKCE_0405

7. Homoserine Dehydrogenase, EC 1.1.1.3
   NAD + L-Homoserine <=> NADH + H+ + L-Aspartate4-semialdehyde  (cytosol)
   Genes: cgra:CGRAC_0341

8. Homoserine Dehydrogenase, EC 1.1.1.3
   NADP + L-Homoserine <=> NADPH + H+ + L-Aspartate4-semialdehyde  (cytosol)
   Genes: cgra:CGRAC_0341

9. L-O-Phosphoserine phosphohydrolase, EC 3.1.3.3
   phosphoserine + H2O => L-Serine + Phosphate  (cytosol)
   Genes: cgra:CGRAC_0424

10. Tryptophan Synthase, EC 4.2.1.20
   L-Serine + Indoleglycerol phosphate <=> H2O + L-Tryptophan + Glyceraldehyde3-phosphate  (cytosol)
   Genes: cgra:CGRAC_0479 or cgra:CGRAC_0480

11. L-Serine Ammonia-Lyase, EC 4.2.1.13, 4.3.1.17, 4.3.1.19
   L-Serine => NH3 + Pyruvate  (cytosol)
   Genes: cgra:CGRAC_0818

12. 5,10-Methylenetetrahydrofolate:glycine hydroxymethyltransferase, EC 2.1.2.1
   L-Serine + Tetrahydrofolate <=> H2O + Glycine + 5-10-Methylenetetrahydrofolate  (cytosol)
   Genes: cgra:CGRAC_1853

13. Cdp-Diacylglycerol:L-Serine 3-Phosphatidyltransferase, EC 2.7.8.8
   L-Serine + CDP-diacylglycerol <=> CMP + H+ + ps_BS  (cytosol)
   Genes: cgra:CGRAC_1480

14. Phosphoglycerate Dehydrogenase, EC 1.1.1.95
   NAD + 3-Phosphoglycerate <=> 3-Phosphonooxypyruvate + NADH + H+  (cytosol)
   Genes: cgra:CGRAC_1697

15. 3Php Transaminase, EC 2.6.1.52
   2-Oxoglutarate + phosphoserine <=> L-Glutamate + 3-Phosphonooxypyruvate  (cytosol)
   Genes: cgra:CGRAC_0439

16. D-Glycerate Dehydrogenase, EC 1.1.1.26, 1.1.1.29, 1.1.1.81
   NAD + Glycerate <=> Hydroxypyruvate + NADH + H+  (cytosol)
   Genes: cgra:CGRAC_2162

17. Creatine amidinohydrolase, EC 3.5.3.3
   Creatine + H2O => Urea + Sarcosine  (cytosol)
   Genes: mamo:A6B35_32655

18. D-Serine Ammonia-Lyase, EC 4.3.1.18
   D-Serine => NH3 + Pyruvate  (cytosol)
   Genes: vsh:BSZ05_20300

Subsystem: Glycine, serine and threonine metabolism